One subsystem of AGORA2 Staphylococcus aureus subsp aureus VRS8, a genome-scale metabolic model of Staphylococcus aureus subsp aureus VRS8, version 2.01: 6 reactions and 5 genes.

1. Dimethylallyltranstransferase, EC 2.5.1.1
   Dimethylallyl diphosphate + Isopentenyl diphosphate → Geranyl diphosphate + Diphosphate  (cytosol)
   Genes: unknown genes and MQO_RS12455 and unknown gene

2. Geranyltranstransferase, EC 2.5.1.10
   Geranyl diphosphate + Isopentenyl diphosphate → Farnesyl diphosphate + Diphosphate  (cytosol)
   Genes: unknown genes and MQO_RS12455 and unknown gene

3. farnesyl-diphosphate:farnesyl-diphosphate farnesyltransferase (4,4-diapophytoene forming)
   2 Farnesyl diphosphate → Dehydrosqualene + 2 Diphosphate  (cytosol)
   Genes: MQO_RS17260

4. Farnesyltranstransferase, EC 2.5.1.29
   Farnesyl diphosphate + Isopentenyl diphosphate → 2-trans,6-trans,10-trans-geranylgeranyl diphosphate(3-) + Diphosphate  (cytosol)
   Genes: MQO_RS12180 or MQO_RS12190

5. Farnesyltranstransferase (Trans, Trans, Cis-Geranylgeranyl Diphosphate-Generating), EC 2.5.1.-
   Farnesyl diphosphate + Isopentenyl diphosphate → Diphosphate + trans,trans,cis-Geranylgeranyl diphosphate  (cytosol)
   Genes: MQO_RS11180

6. (R)-Mevalonate:NADP+ Oxidoreductase (Coa Acylating), EC 1.1.1.34
   CoA + (R)-mevalonate + 2 NADP+ ⇌ 2 H+ + Hydroxymethylglutaryl-CoA + 2 NADPH  (cytosol)

Subsystem: Cholesterol metabolism